One carbon pool by folate in Chlamydophila felis (strain Fe/C-56)
Subsystem of Path2Models BMID000000140847, a genome-scale metabolic model of Chlamydophila felis (strain Fe/C-56). It holds 22 reactions and 8 genes.
The model assigns no subsystems; reactions are grouped by the KEGG pathway of their KEGG reaction, so a group may be only a fragment of its pathway. Arrows are two-way because the pipeline did not curate directions.

- (6R)-5,10-methylenetetrahydrofolate + H2O + glycine ⇌ L-serine + (6S)-5,6,7,8-tetrahydrofolate in the intracellular. 5,10-Methylenetetrahydrofolate:glycine hydroxymethyltransferase (EC 2.1.2.1), encoded by CF0782 or MetaCyc_GJCG_809_MONOMER.
- H(+) + NADH(2-) + dihydrofolate(2-) ⇌ (6S)-5,6,7,8-tetrahydrofolate + NAD(+) in the intracellular. 5,6,7,8-tetrahydrofolate:NAD+ oxidoreductase (EC 1.5.1.3), encoded by CF0015.
- H(+) + NADH(2-) + folate ⇌ dihydrofolate(2-) + NAD(+) in the intracellular. dihydrofolate:NAD+ oxidoreductase (EC 1.5.1.3), encoded by CF0015.
- H(+) + dihydrofolate(2-) + NADPH ⇌ NADP(+) + (6S)-5,6,7,8-tetrahydrofolate in the intracellular. 5,6,7,8-tetrahydrofolate:NADP+ oxidoreductase (EC 1.5.1.3), encoded by CF0015 or MetaCyc_GJCG_16_MONOMER.
- H(+) + NADPH + folate ⇌ dihydrofolate(2-) + NADP(+) in the intracellular. dihydrofolate:NADP+ oxidoreductase (EC 1.5.1.3), encoded by CF0015.
- (6R)-5,10-methylenetetrahydrofolate + dUMP ⇌ dTMP + dihydrofolate(2-) in the intracellular. 5,10-Methylenetetrahydrofolate:dUMP C-methyltransferase (EC 2.1.1.45), encoded by MetaCyc_GJCG_16_MONOMER.
- (6R)-5,10-methylenetetrahydrofolate + NADP(+) ⇌ (6R)-5,10-methenyltetrahydrofolate + NADPH in the intracellular. 5,10-methylenetetrahydrofolate:NADP+ oxidoreductase (EC 1.5.1.5), encoded by CF0559 or MetaCyc_GJCG_583_MONOMER.
- H2O + (6R)-5,10-methenyltetrahydrofolate ⇌ H(+) + 10-formyltetrahydrofolate(2-) in the intracellular. 5,10-Methenyltetrahydrofolate 5-hydrolase (decyclizing) (EC 3.5.4.9, 6.3.4.3), encoded by CF0559 or MetaCyc_GJCG_583_MONOMER.
- (6S)-5,6,7,8-tetrahydrofolate + N-formylmethionyl-tRNA(fMet) ⇌ 10-formyltetrahydrofolate(2-) + Met-tRNA(Met) in the intracellular. 10-Formyltetrahydrofolate:L-methionyl-tRNA N-formyltransferase (EC 2.1.2.9), encoded by CF0915.
- H2O + 10-formyltetrahydrofolate(2-) ⇌ H(+) + formate + (6S)-5,6,7,8-tetrahydrofolate in the intracellular. 10-Formyltetrahydrofolate amidohydrolase (EC 3.5.1.10), no gene assigned.
- ATP + formate + (6S)-5,6,7,8-tetrahydrofolate ⇌ 10-formyltetrahydrofolate(2-) + ADP + phosphate in the intracellular. Formate:tetrahydrofolate ligase (ADP-forming) (EC 3.5.4.9, 6.3.4.3), encoded by MetaCyc_GJCG_583_MONOMER.
- H(+) + N(2)-formyl-N(1)-(5-phospho-D-ribosyl)glycinamide(2-) + (6S)-5,6,7,8-tetrahydrofolate ⇌ 10-formyltetrahydrofolate(2-) + N(1)-(5-phospho-D-ribosyl)glycinamide(1-) in the intracellular. 10-Formyltetrahydrofolate:5'-phosphoribosylglycinamide formyltransferase (EC 2.1.2.2), no gene assigned.
- 2 H(+) + 2 NADH(2-) + folate ⇌ (6S)-5,6,7,8-tetrahydrofolate + 2 NAD(+) in the intracellular. 5,6,7,8-tetrahydrofolate:NAD+ oxidoreductase (EC 1.5.1.3), encoded by CF0015.
- (6R)-5,10-methylenetetrahydrofolate + NAD(+) ⇌ NADH(2-) + (6R)-5,10-methenyltetrahydrofolate in the intracellular. 5,10-methylenetetrahydrofolate:NAD+ oxidoreductase (EC 1.5.1.15, 1.5.1.5), encoded by CF0559 or MetaCyc_GJCG_583_MONOMER.
- H(+) + ATP + 5-Formyltetrahydrofolate ⇌ H(+) + (6R)-5,10-methenyltetrahydrofolate + ADP + phosphate in the intracellular. 5-Formyltetrahydrofolate cyclo-ligase (ADP-forming) (EC 6.3.3.2), encoded by CF0019.
- H(+) + NADH(2-) + (6R)-5,10-methylenetetrahydrofolate ⇌ 5-methyltetrahydrofolate(2-) + NAD(+) in the intracellular. 5-methyltetrahydrofolate:NAD+ oxidoreductase (EC 1.5.1.20), no gene assigned.
- L-methionine zwitterion + (6S)-5,6,7,8-tetrahydrofolate ⇌ homocysteine zwitterion + 5-methyltetrahydrofolate(2-) in the intracellular. 5-Methyltetrahydrofolate:L-homocysteine S-methyltransferase (EC 2.1.1.13, 2.1.1.14), no gene assigned.
- H(+) + 5-methyltetrahydrofolate(2-) + dimethyl sulfide ⇌ trimethylsulfonium + (6S)-5,6,7,8-tetrahydrofolate in the intracellular. Trimethylsulfonium:tetrahydrofolate N-methyltransferase (EC 2.1.1.19), no gene assigned.
- 2 H(+) + 2 NADPH + folate ⇌ 2 NADP(+) + (6S)-5,6,7,8-tetrahydrofolate in the intracellular. 5,6,7,8-tetrahydrofolate:NADP+ oxidoreductase (EC 1.5.1.3), encoded by CF0015.
- D-alanine zwitterion + (6R)-5,10-methylenetetrahydrofolate + H2O ⇌ 2-methylserine zwitterion + (6S)-5,6,7,8-tetrahydrofolate in the intracellular. 5,10-Methylenetetrahydrofolate:D-alanine 2-hydroxymethyltransferase (EC 2.1.2.7), encoded by CF0782.
- NH4(+) + dihydrolipoylprotein + (6R)-5,10-methylenetetrahydrofolate ⇌ (6S)-5,6,7,8-tetrahydrofolate + S(8)-aminomethyldihydrolipoylprotein in the intracellular. S-aminomethyldihydrolipoylprotein:(6S)-tetrahydrofolate aminomethyltransferase (ammonia-forming) (EC 2.1.2.10), encoded by CF0782.
- 2 H(+) + 2 reduced ferredoxin + (6R)-5,10-methylenetetrahydrofolate ⇌ 2 oxidized ferredoxin + 5-methyltetrahydrofolate(2-) in the intracellular. 5-methyltetrahydrofolate:ferredoxin oxidoreductase (EC 1.5.7.1), no gene assigned.